filtered-Reactions.tbl (DriesClose/Validation-PaRMMoSaHN): glycogen degradation II
Organism: an organism or community that the file does not name
10 reactions and 4 genes.

1. ATP:beta-D-glucose 6-phosphotransferase (rxn01169_c0), EC 2.7.1.1, 2.7.1.2
   beta-D-Glucose + ATP -> H+ + ADP + beta-D-Glucose 6-phosphate  (cytosol)
   Genes: MAHDIM_11645
   KEGG R01600; MetaNetX MNXR107081

2. 1,4-alpha-D-Glucan:orthophosphate alpha-D-glucosyltransferase (rxn06096_c0), EC 2.4.1.1
   Phosphate + Starch -> Glucose-1-phosphate + Amylose  (cytosol)
   Genes: MAHDIM_04265

3. glycogen phosphorylase (rxn10363_c0), EC 2.4.1.1
   Phosphate + branching glycogen <-> Glucose-1-phosphate + glycogen(n-1)branch  (cytosol)
   Genes: MAHDIM_04265

4. Amylomaltase (maltotriose) (rxn08126_c0), EC 2.4.1.25, 2.4.1.3
   Maltose + Amylotriose <-> D-Glucose + Maltotetraose  (cytosol)
   Genes: MAHDIM_08105 or MAHDIM_09455
   MetaNetX MNXR95800

5. ATP:D-glucose 6-phosphotransferase (rxn00216_c0), EC 2.7.1.1, 2.7.1.2
   D-Glucose + ATP -> H+ + ADP + D-glucose-6-phosphate  (cytosol)
   Genes: MAHDIM_11645
   KEGG R00299; MetaNetX MNXR100612

6. Amylomaltase (maltotetraose) (rxn08127_c0), EC 2.4.1.25, 2.4.1.3
   Maltose + Maltotetraose <-> D-Glucose + Maltopentaose  (cytosol)
   Genes: MAHDIM_08105 or MAHDIM_09455
   MetaNetX MNXR95801

7. Amylomaltase (maltopentaose) (rxn08128_c0), EC 2.4.1.25, 2.4.1.3
   Maltose + Maltopentaose <-> D-Glucose + Maltohexaose  (cytosol)
   Genes: MAHDIM_08105 or MAHDIM_09455
   MetaNetX MNXR95802

8. Amylomaltase (maltohexaose) (rxn08129_c0), EC 2.4.1.25, 2.4.1.3
   Maltose + Maltohexaose <-> D-Glucose + Maltoheptaose  (cytosol)
   Genes: MAHDIM_08105 or MAHDIM_09455
   MetaNetX MNXR95803

9. ATP:alpha-D-glucose 6-phosphotransferase (rxn15249_c0), EC 2.7.1.1, 2.7.1.2
   ATP + ALPHA-D-GLUCOSE -> H+ + ADP + 6-O-phosphonato-alpha-D-glucopyranose  (cytosol)
   Genes: MAHDIM_11645

10. R06185 (rxn15594_c0), EC 2.4.1.1
   Phosphate + Dextrin -> Glucose-1-phosphate + Amylose  (cytosol)
   Genes: MAHDIM_04265

Genes: MAHDIM_11645, MAHDIM_04265, MAHDIM_08105, MAHDIM_09455